Cardiolipin Biosynthesis CL(10:0/16:0/16:1(9Z)/20:0) (PW005205)

Organism: Saccharomyces cerevisiae S288C
Source: YMDB

Reactions of these enzymes among the pathway's metabolites
1. PA(10:0/16:0) + Hydrogen Ion + Cytidine triphosphate => Pyrophosphate + CDP-DG(10:0/16:0); enzyme: Phosphatidate cytidylyltransferase (CDS1), Phosphatidate cytidylyltransferase, mitochondrial (TAM41)
2. CDP-DG(10:0/16:0) + Glycerol 3-phosphate => PGP(16:0/16:0) + Hydrogen Ion + Cytidine monophosphate; enzyme: CDP-diacylglycerol--glycerol-3-phosphate 3-phosphatidyltransferase (PGS1)
3. PGP(16:0/16:0) + water => phosphate + PG(16:0/16:0); enzyme: Phosphatidylglycerophosphatase GEP4, mitochondrial (GEP4)
4. PG(16:0/16:0) + CDP-DG(16:1(9Z)/20:0) => Cytidine monophosphate + Hydrogen Ion + CL(10:0/16:0/16:1(9Z)/20:0); enzyme: Cardiolipin synthase (CRD1)
5. CL(10:0/16:0/16:1(9Z)/20:0) => 1-MLCL(0:0/10:0/16:0/16:1(9Z)); enzyme: Cld1p (N1P9W4)
6. 2-MLCL(10:0/16:0/16:1(9Z)/0:0) => CL(10:0/16:0/16:1(9Z)/20:0); enzyme: Taz1p (N1NWI7)

Proteins
Probable 1-acyl-sn-glycerol-3-phosphate acyltransferase (SLC1, YDL052C, P33333); Glycerol-3-phosphate O-acyltransferase 1 (GPT1, YBL011W, P32784); Glycerol-3-phosphate O-acyltransferase 2 (GPT2, YKR067W, P36148); Lysophospholipid acyltransferase (ALE1, YOR175C, Q08548); CDP-diacylglycerol--glycerol-3-phosphate 3-phosphatidyltransferase (PGS1, YCL004W, P25578); Phosphatidate cytidylyltransferase (CDS1, YBR029C, P38221); Cardiolipin synthase (CRD1, YDL142C, Q07560); Lipase 5 (TGL5, YOR081C, Q12043); Lipase 4 (TGL4, YKR089C, P36165); Phosphatidylglycerophosphatase GEP4, mitochondrial (GEP4, YHR100C, P38812); Taz1p (N1NWI7); Cld1p (N1P9W4); Mitochondrial distribution and morphology protein 35 (MDM35, YKL053C-A, O60200); Mitochondrial distribution and morphology protein 10 (MDM10, YAL010C, P18409); Maintenance of mitochondrial morphology protein 1 (MMM1, YLL006W, P41800); Mitochondrial distribution and morphology protein 34 (MDM34, YGL219C, P53083); Phosphatidate cytidylyltransferase, mitochondrial (TAM41, YGR046W, P53230); Protein UPS1, mitochondrial (UPS1, YLR193C, Q05776); Lysophosphatidic acid:oleoyl-CoA acyltransferase 1 (LOA1, YPR139C, Q06508); Mitochondrial distribution and morphology protein 12 (MDM12, YOL009C, Q92328)

Metabolites
Coenzyme A; Glycerol 3-phosphate; Pyrophosphate; LPA(16:0/0:0); Cytidine triphosphate; Palmityl-CoA; Dihydroxyacetone phosphate; Cytidine monophosphate; NADPH; NADP; hexadec-2-enoyl-CoA; palmitoyl-CoA; hydron; water; phosphate; PA(16:0/16:1(9Z)); CL(10:0/16:0/16:1(9Z)/20:0); 1-MLCL(0:0/10:0/16:0/16:1(9Z)); 2-MLCL(10:0/16:0/16:1(9Z)/0:0); CDP-DG(10:0/16:0); CDP-DG(16:1(9Z)/20:0); PA(10:0/16:0); PGP(16:0/16:0); PG(16:0/16:0); Glycerone phosphate